One subsystem of allOutput (diCenzo-GC/S_meliloti_pSymA_swapping), a genome-scale metabolic model of an organism or community that the file does not name: 20 reactions and 36 genes.
The model file names no subsystems; reactions are grouped by the subsystem or pathway that their identifiers have in BiGG, VMH, KEGG or MetaCyc, so a group may be only a fragment of its pathway.

1. ATP:pyruvate O2-phosphotransferase, EC 2.7.1.40
   Pyruvate + ATP <=> ADP + Phosphoenolpyruvate  (cytosol)
   Genes: smc04005 or (smc04005)

2. 2-Phospho-D-glycerate hydro-lyase, EC 4.2.1.11
   2-Phospho-D-glycerate <=> H2O + Phosphoenolpyruvate  (cytosol)
   Genes: smc01028 or (smc01028)

3. ATP:oxaloacetate carboxy-lyase (transphosphorylating), EC 4.1.1.49
   H+ + ATP + Oxaloacetate => CO2 + ADP + Phosphoenolpyruvate  (cytosol)
   Genes: smc02562 or (smc02562)

4. Ethanol:NAD+ oxidoreductase, EC 1.1.1.1, 1.1.1.71
   NAD + Ethanol <=> NADH + H+ + Acetaldehyde  (cytosol)
   Genes: (smc00105 or smc00680 or smc01816 or smc03929 or Annotated_BL225C.CDS.11716 or smc04270 or Annotated_BL225C.CDS.11080 or smc01582) or ((smc00105 or smc00680 or smc01816 or smc03929 or smc04270 or smc01582) or (Annotated_BL225C.CDS.11286))

5. Acetaldehyde:NAD+ oxidoreductase, EC 1.2.1.3, 1.2.1.5
   NAD + H2O + Acetaldehyde => NADH + 2 H+ + Acetate  (cytosol)
   Genes: (Annotated_BL225C.CDS.11514 or Annotated_BL225C.CDS.11056) or ((Annotated_BL225C.CDS.4108 or Annotated_BL225C.CDS.4109))

6. Acetate:CoA ligase (AMP-forming), EC 6.2.1.1
   CoA + H+ + ATP + Acetate <=> PPi + AMP + Acetyl-CoA  (cytosol)
   Genes: (smc04093 or smc04095 or smc00741) or ((smc04093 or smc04095 or smc00741))

7. acetyl-CoA:enzyme N6-(dihydrolipoyl)lysine S-acetyltransferase, EC 2.3.1.12
   Acetyl-CoA + Dihydrolipoamide <=> CoA + S-Acetyldihydrolipoamide  (cytosol)
   Genes: smc01032 or (smc01032)

8. 2-(alpha-Hydroxyethyl)thiamine diphosphate:lipoamide, EC 1.2.4.1
   2-Hydroxyethyl-ThPP + Lipoamide <=> TPP + S-Acetyldihydrolipoamide  (cytosol)
   Genes: (smc01031 and smc01030) or ((smc01031 and smc01030))

9. pyruvate:thiamin diphosphate acetaldehydetransferase, EC 1.2.4.1, 2.2.1.6, 4.1.1.1
   TPP + H+ + Pyruvate => CO2 + 2-Hydroxyethyl-ThPP  (cytosol)
   Genes: ((smc01431 and smc01430) or (smc01031 and smc01030)) or (((smc01431 and smc01430) or (smc01031 and smc01030)) or (Annotated_BL225C.CDS.11444))

10. rxn00544, EC 4.1.1.1
   TPP + Acetaldehyde <=> 2-Hydroxyethyl-ThPP  (cytosol)
   Genes: Annotated_BL225C.CDS.11444

11. alpha-D-Glucose 1-phosphate 1,6-phosphomutase, EC 5.4.2.2, 5.4.2.5
   Glucose-1-phosphate <=> D-glucose-6-phosphate  (cytosol)
   Genes: smc03925 or (smc03925)

12. alpha-D-Glucose 6-phosphate ketol-isomerase, EC 5.1.3.15, 5.3.1.9
   D-glucose-6-phosphate <=> beta-D-Glucose 6-phosphate  (cytosol)
   Genes: smc02163 or (smc02163)

13. ATP:D-glucose 6-phosphotransferase, EC 2.7.1.1, 2.7.1.2
   beta-D-Glucose + ATP <=> ADP + beta-D-Glucose 6-phosphate  (cytosol)
   Genes: smc02835 or (smc02835)

14. beta-D-Glucose 6-phosphate ketol-isomerase, EC 5.3.1.9
   beta-D-Glucose 6-phosphate <=> D-fructose-6-phosphate  (cytosol)
   Genes: smc02163 or (smc02163)

15. 2-Phospho-D-glycerate 2,3-phosphomutase, EC 5.4.2.1, 5.4.2.11, 5.4.2.12
   2-Phospho-D-glycerate <=> 3-Phosphoglycerate  (cytosol)
   Genes: (smc02838 or smc00006 or Annotated_BL225C.CDS.11937) or ((smc02838 or smc00006))

16. ATP:3-phospho-D-glycerate 1-phosphotransferase, EC 2.7.2.3
   H+ + 3-Phosphoglycerate + ATP <=> ADP + 1,3-Bisphospho-D-glycerate  (cytosol)
   Genes: smc03981 or (smc03981)

17. D-Glyceraldehyde-3-phosphate:NAD+ oxidoreductase(phosphorylating), EC 1.2.1.12, 1.2.1.59
   NAD + Phosphate + Glyceraldehyde3-phosphate <=> NADH + 1,3-Bisphospho-D-glycerate  (cytosol)
   Genes: smc03979 or (smc03979)

18. D-Glyceraldehyde-3-phosphate:NADP+ oxidoreductase(phosphorylating), EC 1.2.1.13, 1.2.1.59
   NADPH + 1,3-Bisphospho-D-glycerate => NADP + Phosphate + Glyceraldehyde3-phosphate  (cytosol)
   Genes: smc03979 or (smc03979)

19. D-Glyceraldehyde-3-phosphate ketol-isomerase, EC 5.3.1.1
   Glyceraldehyde3-phosphate <=> Glycerone-phosphate  (cytosol)
   Genes: (smc01614 or smc01023) or ((smc01614 or smc01023))

20. alpha-D-Glucose 1-epimerase, EC 5.1.3.3
   D-Glucose <=> beta-D-Glucose  (cytosol)
   Genes: smc03798 or (smc03798)

Genes: smc01431, smc01430, smc01031, smc01030, Annotated_BL225C.CDS.11444, smc04005, smc04093, smc04095, smc00741, smc02562, smc01028, Annotated_BL225C.CDS.11514, Annotated_BL225C.CDS.11056, Annotated_BL225C.CDS.4108, Annotated_BL225C.CDS.4109, smc00105, smc00680, smc01816, smc03929, Annotated_BL225C.CDS.11716, smc04270, Annotated_BL225C.CDS.11080, smc01582, Annotated_BL225C.CDS.11286, smc03925, smc01614, smc01023, smc03979, smc03981, smc02838, smc00006, Annotated_BL225C.CDS.11937, smc02835, smc03798, smc01032, smc02163

Subsystem: Glycolysis / Gluconeogenesis